HMBS (BioSystemsUM/BioISO): Transport, Outer Membrane Porin (part 2 of 2)
Organism: Escherichia coli str. K-12 substr. MG1655
270 reactions and 7 genes.

- Glycerol 2-phosphate [extracellular] <-> Glycerol 2-phosphate [periplasm]. Glycerol-2-phosphate transport via diffusion (extracellular to periplasm), encoded by ompC or phoE or ompF or ompN.
- Glycerol 3-phosphate [extracellular] <-> Glycerol 3-phosphate [periplasm]. Glycerol-3-phosphate transport via diffusion (extracellular to periplasm), encoded by phoE or ompF or ompN or ompC.
- (R)-Glycerate [extracellular] <-> (R)-Glycerate [periplasm]. D-glycerate transport via diffusion (extracellular to periplasm), encoded by phoE or ompF or ompN or ompC.
- Glycolate [extracellular] <-> Glycolate [periplasm]. glycolate transport via diffusion (extracellular to periplasm), encoded by phoE or ompF or ompN or ompC.
- Glycerol [extracellular] <-> Glycerol [periplasm]. glycerol transport via diffusion (extracellular to periplasm), encoded by phoE or ompF or ompN or ompC.
- Glycine [extracellular] <-> Glycine [periplasm]. Glycine transport via diffusion (extracellular to periplasm), encoded by phoE or ompF or ompN or ompC.
- GMP [extracellular] <-> GMP [periplasm]. GMP transport via diffusion (extracellular to periplasm), encoded by ompN or ompC or phoE or ompF.
- Guanosine [extracellular] <-> Guanosine [periplasm]. guanosine transport via diffusion (extracellular to periplasm), encoded by phoE or ompF or ompN or ompC.
- Oxidized glutathione [extracellular] <-> Oxidized glutathione [periplasm]. glutathione (ox) transport via diffusion (extracellular to periplasm), encoded by phoE or ompF or ompN or ompC.
- Reduced glutathione [extracellular] <-> Reduced glutathione [periplasm]. glutathione transport via diffusion (extracellular to periplasm), encoded by phoE or ompF or ompN or ompC.
- GTP [extracellular] <-> GTP [periplasm]. GTP transport via diffusion (extracellular to periplasm), encoded by phoE or ompF or ompN or ompC.
- Hydrogen peroxide [extracellular] <-> Hydrogen peroxide [periplasm]. hydrogen peroxide transport via diffusion (external), encoded by phoE or ompF or ompN or ompC.
- H2O [extracellular] <-> H2O [periplasm]. H2O transport via diffusion (extracellular to periplasm), encoded by ompA or ompL or ompC or phoE or ompG or ompN or ompF (can also be spontaneous).
- Hydrogen sulfide [extracellular] <-> Hydrogen sulfide [periplasm]. h2s transport via diffusion (extracellular to periplasm), encoded by phoE or ompF or ompN or ompC.
- H2 [extracellular] <-> H2 [periplasm]. hydrogen transport via diffusion (extracellular to periplasm), encoded by phoE or ompF or ompN or ompC.
- 3-hydroxycinnamic acid [extracellular] <-> 3-hydroxycinnamic acid [periplasm]. 3-hydroxycinnamic acid transport via diffusion (extracellular to periplasm), encoded by phoE or ompF or ompN or ompC.
- Hg2+ [extracellular] <-> Hg2+ [periplasm]. mercury (Hg+2) transport via diffusion (extracellular to periplasm), encoded by phoE or ompF or ompN or ompC.
- L-Histidine [extracellular] <-> L-Histidine [periplasm]. L-histidine transport via diffusion (extracellular to periplasm), encoded by phoE or ompF or ompN or ompC.
- L-Homoserine [extracellular] <-> L-Homoserine [periplasm]. L-homoserine transport via diffusion (extracellular to periplasm), encoded by phoE or ompF or ompN or ompC.
- 3-(3-hydroxy-phenyl)propionate [extracellular] <-> 3-(3-hydroxy-phenyl)propionate [periplasm]. 3-(3-hydroxyphenyl)propionate transport via diffusion (extracellular to periplasm), encoded by ompF or ompN or ompC or phoE.
- Hexanoate (n-C6:0) [extracellular] <-> Hexanoate (n-C6:0) [periplasm]. Hexanoate transport via diffusion (extracellular to periplasm), encoded by ompC or phoE or ompF or ompN.
- Hypoxanthine [extracellular] <-> Hypoxanthine [periplasm]. Hypoxanthine transport via diffusion (extracellular to periplasm), encoded by phoE or ompF or ompN or ompC.
- H+ [extracellular] <-> H+ [periplasm]. proton transport via diffusion (extracellular to periplasm), encoded by ompF or ompN or ompC or phoE.
- L-Idonate [extracellular] <-> L-Idonate [periplasm]. L-idonate transport via diffusion (extracellular to periplasm), encoded by phoE or ompF or ompN or ompC.
- L-Isoleucine [extracellular] <-> L-Isoleucine [periplasm]. L-isoleucine transport via diffusion (extracellular to periplasm), encoded by phoE or ompF or ompN or ompC.
- IMP [extracellular] <-> IMP [periplasm]. IMP transport via diffusion (extracellular to periplasm), encoded by phoE or ompF or ompN or ompC.
- Indole [extracellular] <-> Indole [periplasm]. Indole transport via diffusion (extracellular to periplasm), encoded by phoE or ompF or ompN or ompC.
- myo-Inositol [extracellular] <-> myo-Inositol [periplasm]. inositol transport via diffusion (extracellular to periplasm), encoded by phoE or ompF or ompN or ompC.
- Isethionic acid [extracellular] <-> Isethionic acid [periplasm]. isethionate transport via diffusion (extracellular to periplasm), encoded by phoE or ompF or ompN or ompC.
- potassium [extracellular] <-> potassium [periplasm]. potassium transport via diffusion (extracellular to periplasm), encoded by phoE or ompF or ompN or ompC.
- L-Lactate [extracellular] <-> L-Lactate [periplasm]. L-lactate transport via diffusion (extracellular to periplasm), encoded by ompF or ompN or ompC or phoE.
- L-alanine-D-glutamate [extracellular] <-> L-alanine-D-glutamate [periplasm]. L-alanyl-D-glutamate transport via diffusion (extracellular to periplasm), encoded by ompC or ompN or phoE or ompF.
- L-alanine-L-glutamate [extracellular] <-> L-alanine-L-glutamate [periplasm]. L-alanyl-L-glutamate transport via diffusion (extracellular to periplasm), encoded by ompC or ompN or phoE or ompF.
- Lactose [extracellular] <-> Lactose [periplasm]. Lactose transport via diffusion (extracellular to periplasm), encoded by phoE or ompF or ompN or ompC.
- L-Leucine [extracellular] <-> L-Leucine [periplasm]. L-leucine transport via diffusion (extracellular to periplasm), encoded by phoE or ompF or ompN or ompC.
- Lipoate [extracellular] <-> Lipoate [periplasm]. lipoate transport via diffusion (extracellular to periplasm), encoded by ompN or ompC or ompF or phoE.
- L-Lysine [extracellular] <-> L-Lysine [periplasm]. L-lysine transport via diffusion (extracellular to periplasm), encoded by phoE or ompF or ompN or ompC.
- L-Lyxose [extracellular] <-> L-Lyxose [periplasm]. L-Lyxose transport via diffusion (extracellular to periplasm), encoded by phoE or ompF or ompN or ompC.
- D-Malate [extracellular] <-> D-Malate [periplasm]. D-Malate transport via diffusion (extracellular to periplasm), encoded by ompC or ompN or phoE or ompF.
- L-Malate [extracellular] <-> L-Malate [periplasm]. Malate transport via diffusion (extracellular to periplasm), encoded by phoE or ompF or ompN or ompC.
- D-Mannose 6-phosphate [extracellular] <-> D-Mannose 6-phosphate [periplasm]. Mannose 6-phosphate transport via diffusion (extracellular to periplasm), encoded by phoE or ompF or ompN or ompC.
- 2(alpha-D-Mannosyl)-D-glycerate [extracellular] <-> 2(alpha-D-Mannosyl)-D-glycerate [periplasm]. 2-O-alpha-mannosyl-D-glycerate transport via diffusion (extracellular to periplasm), encoded by phoE or ompF or ompN or ompC.
- D-Mannose [extracellular] <-> D-Mannose [periplasm]. D-mannose transport via diffusion (extracellular to periplasm), encoded by phoE or ompF or ompN or ompC.
- Melibiose [extracellular] <-> Melibiose [periplasm]. melibiose transport via diffusion (extracellular to periplasm), encoded by phoE or ompF or ompN or ompC.
- Methanol [extracellular] <-> Methanol [periplasm]. Methanol transport via diffusion (extracellular to periplasm), encoded by ompN or ompF or ompC or phoE.
- D-Methionine [extracellular] <-> D-Methionine [periplasm]. D-methionine transport via diffusion (extracellular to periplasm), encoded by phoE or ompF or ompN or ompC.
- L-Methionine Sulfoxide [extracellular] <-> L-Methionine Sulfoxide [periplasm]. L-methionine S-oxide diffusion (extracellular), encoded by phoE or ompF or ompN or ompC.
- L-methionine-R-sulfoxide [extracellular] <-> L-methionine-R-sulfoxide [periplasm]. L-methionine R-oxide diffusion (extracellular), encoded by phoE or ompF or ompN or ompC.
- L-Methionine [extracellular] <-> L-Methionine [periplasm]. L-methionine transport via diffusion (extracellular to periplasm), encoded by phoE or ompF or ompN or ompC.
- magnesium [extracellular] <-> magnesium [periplasm]. magnesium (Mg+2) transport via diffusion (extracellular to periplasm), encoded by phoE or ompF or ompN or ompC.
- minocycline [extracellular] <-> minocycline [periplasm]. Minocycline transport via diffusion (extracellular to periplasm), encoded by ompN or ompC or ompF or phoE.
- S-Methyl-L-methionine [extracellular] <-> S-Methyl-L-methionine [periplasm]. S-methyl-L-methionine transport via diffusion (extracellular to periplasm), encoded by phoE or ompF or ompN or ompC.
- D-Mannitol [extracellular] <-> D-Mannitol [periplasm]. mannitol transport via diffusion (extracellular to periplasm), encoded by phoE or ompF or ompN or ompC.
- Mn2+ [extracellular] <-> Mn2+ [periplasm]. Manganese (Mn+2) transport via diffusion (extracellular to periplasm), encoded by phoE or ompF or ompN or ompC.
- Molybdate [extracellular] <-> Molybdate [periplasm]. molybdate transport via diffusion (extracellular to periplasm), encoded by phoE or ompF or ompN or ompC.
- methanesulfonate [extracellular] <-> methanesulfonate [periplasm]. methanesulfonate transport via diffusion (extracellular to periplasm), encoded by phoE or ompF or ompN or ompC.
- Nitrous oxide [extracellular] <-> Nitrous oxide [periplasm]. nitrious oxide transport via diffusion (extracellular to periplasm), encoded by phoE or ompF or ompN or ompC.
- Nicotinate [extracellular] <-> Nicotinate [periplasm]. Nicotinic acid transport via diffusion (extracellular to periplasm), encoded by phoE or ompF or ompN or ompC.
- Sodium [extracellular] <-> Sodium [periplasm]. sodium transport via diffusion (extracellular to periplasm), encoded by phoE or ompF or ompN or ompC.
- Ammonium [extracellular] <-> Ammonium [periplasm]. ammonia transport via diffusion (extracellular to periplasm), encoded by phoE or ompF or ompN or ompC.
- nickel [extracellular] <-> nickel [periplasm]. nickel transport via diffusion (extracellular to periplasm), encoded by phoE or ompF or ompN or ompC.
- NMN [extracellular] <-> NMN [periplasm]. NMN transport via diffusion (extracellular to periplasm), encoded by phoE or ompF or ompN or ompC.
- Nitrite [extracellular] <-> Nitrite [periplasm]. nitrite transport via diffusion (extracellular to periplasm), encoded by phoE or ompF or ompN or ompC.
- Nitrate [extracellular] <-> Nitrate [periplasm]. nitrate transport via diffusion (extracellular to periplasm), encoded by ompN or phoE or ompF or ompC.
- Nitric oxide [extracellular] <-> Nitric oxide [periplasm]. nitric oxide transport via diffusion (extracellular to periplasm), encoded by phoE or ompF or ompN or ompC.
- Superoxide anion [extracellular] <-> Superoxide anion [periplasm]. superoxide anion transport via diffusion (extracellular to periplasm), encoded by ompN or ompC or phoE or ompF.
- O2 [extracellular] <-> O2 [periplasm]. oxygen transport via diffusion (extracellular to periplasm), encoded by phoE or ompF or ompN or ompC.
- octanoate (n-C8:0) [extracellular] <-> octanoate (n-C8:0) [periplasm]. Octanoate transport via diffusion (extracellular to periplasm), encoded by phoE or ompF or ompN or ompC.
- Ornithine [extracellular] <-> Ornithine [periplasm]. ornithine transport via diffusion (extracellular to periplasm), encoded by phoE or ompF or ompN or ompC.
- Orotate [extracellular] <-> Orotate [periplasm]. Orotate transport via diffusion (extracellular to periplasm), encoded by ompC or ompN or ompF or phoE.
- Phenylacetaldehyde [extracellular] <-> Phenylacetaldehyde [periplasm]. phenethylacetaldehyde transport via diffusion (extracellular to periplasm), encoded by phoE or ompF or ompN or ompC.
- Phenethylamine [extracellular] <-> Phenethylamine [periplasm]. phenethylamine transport via diffusion (extracellular to periplasm), encoded by phoE or ompF or ompN or ompC.
- L-Phenylalanine [extracellular] <-> L-Phenylalanine [periplasm]. L-phenylalanine transport via diffusion (extracellular to periplasm), encoded by phoE or ompF or ompN or ompC.
- Phosphate [extracellular] <-> Phosphate [periplasm]. phosphate transport via diffusion (extracellular to periplasm), encoded by phoE or ompF or ompN or ompC.
- (R)-Pantothenate [extracellular] <-> (R)-Pantothenate [periplasm]. Pantothenate transport via diffusion (extracellular to periplasm), encoded by phoE or ompF or ompN or ompC.
- Propanal [extracellular] <-> Propanal [periplasm]. propanal transport via diffusion (extracellular to periplasm), encoded by phoE or ompF or ompN or ompC.
- Propionate (n-C3:0) [extracellular] <-> Propionate (n-C3:0) [periplasm]. propionate transport via diffusion, encoded by ompN or ompF or ompC or phoE.
- Phenylpropanoate [extracellular] <-> Phenylpropanoate [periplasm]. 3-phenylpropionate transport via diffusion (extracellular to periplasm), encoded by phoE or ompF or ompN or ompC.
- Phosphonate [extracellular] <-> Phosphonate [periplasm]. Phosphonate transport via diffusion (extracellular to periplasm), encoded by phoE or ompF or ompN or ompC.
- L-Prolinylglycine [extracellular] <-> L-Prolinylglycine [periplasm]. L-Prolinylglycine transport via diffusion (extracellular to periplasm), encoded by phoE or ompF or ompN or ompC.
- L-Proline [extracellular] <-> L-Proline [periplasm]. L-proline transport via diffusion (extracellular to periplasm), encoded by ompN or ompC or phoE or ompF.
- psicoselysine [extracellular] <-> psicoselysine [periplasm]. psicoselysine transporter via diffusion (extracellular), encoded by ompC or ompN or phoE or ompF.
- O-Phospho-L-serine [extracellular] <-> O-Phospho-L-serine [periplasm]. phospho-L-serine transport via diffusion (extracellular to periplasm), encoded by phoE or ompF or ompN or ompC.
- Putrescine [extracellular] <-> Putrescine [periplasm]. putrescine transport via diffusion (extracellular to periplasm), encoded by phoE or ompF or ompN or ompC.
- Pyridoxamine [extracellular] <-> Pyridoxamine [periplasm]. pyridoxamine transport via diffusion (extracellular), encoded by ompC or ompF or ompN or phoE.
- Pyridoxine [extracellular] <-> Pyridoxine [periplasm]. pyridoxine transport via diffusion (extracellular), encoded by ompC or ompF or ompN or phoE.
- Pyridoxal [extracellular] <-> Pyridoxal [periplasm]. pyridoxal transport via diffusion (extracellular), encoded by ompC or ompF or ompN or phoE.
- Pyruvate [extracellular] <-> Pyruvate [periplasm]. pyruvate transport via diffusion (extracellular to periplasm), encoded by phoE or ompF or ompN or ompC.
- Quinate [extracellular] <-> Quinate [periplasm]. Quinate transport via diffusion (extracellular to periplasm), encoded by ompC or ompN or phoE or ompF.
- alpha-D-Ribose 5-phosphate [extracellular] <-> alpha-D-Ribose 5-phosphate [periplasm]. Ribose 5-phosphate transport via diffusion (extracellular to periplasm), encoded by phoE or ompF or ompN or ompC.
- D-Ribose [extracellular] <-> D-Ribose [periplasm]. ribose transport via diffusion (extracellular to periplasm), encoded by phoE or ompF or ompN or ompC.
- L-Rhamnose [extracellular] <-> L-Rhamnose [periplasm]. L-rhamnose transport via diffusion (extracellular to periplasm), encoded by ompC or phoE or ompF or ompN.
- D-Sorbitol [extracellular] <-> D-Sorbitol [periplasm]. D-sorbitol transport via diffusion (extracellular to periplasm), encoded by phoE or ompF or ompN or ompC.
- Selenate [extracellular] <-> Selenate [periplasm]. selenate transport via diffusion (extracellular to periplasm), encoded by ompN or ompF or ompC or phoE.
- L-Serine [extracellular] <-> L-Serine [periplasm]. L-serine transport via diffusion (extracellular to periplasm), encoded by phoE or ompF or ompN or ompC.
- Shikimate [extracellular] <-> Shikimate [periplasm]. shikimate transport via diffusion (extracellular to periplasm), encoded by phoE or ompF or ompN or ompC.
- selenite [extracellular] <-> selenite [periplasm]. selenite transport via diffusion (extracellular to periplasm), encoded by ompN or ompF or ompC or phoE.
- sulfur dioxide [extracellular] <-> sulfur dioxide [periplasm]. SO2 transport via diffusion (extracellular to periplasm), encoded by phoE or ompF or ompN or ompC.
- Sulfite [extracellular] <-> Sulfite [periplasm]. sulfite transport via diffusion (extracellular to periplasm), encoded by phoE or ompF or ompN or ompC.
- Sulfate [extracellular] <-> Sulfate [periplasm]. sulfate transport via diffusion (extracellular to periplasm), encoded by phoE or ompF or ompN or ompC.
- Spermidine [extracellular] <-> Spermidine [periplasm]. spermidine transport via diffusion (extracellular to periplasm), encoded by phoE or ompF or ompN or ompC.
- Succinate [extracellular] <-> Succinate [periplasm]. succinate transport via diffusion (extracellular to periplasm), encoded by phoE or ompF or ompN or ompC.
- Sucrose [extracellular] <-> Sucrose [periplasm]. sucrose transport transport via diffusion (extracellular to periplasm), encoded by phoE or ompF or ompN or ompC.
- sulfoacetate [extracellular] <-> sulfoacetate [periplasm]. sulfoaceate transport via diffusion (extracellular to periplasm), encoded by ompN or ompC or phoE or ompF.
- D-tartrate [extracellular] <-> D-tartrate [periplasm]. D-tartrate transport via diffusion (extracellular to periplasm), encoded by ompN or ompC or phoE or ompF.
- L-tartrate [extracellular] <-> L-tartrate [periplasm]. Tartrate transport via diffusion (extracellular to periplasm), encoded by phoE or ompF or ompN or ompC.
- Taurine [extracellular] <-> Taurine [periplasm]. taurine transport via diffusion (extracellular to periplasm), encoded by phoE or ompF or ompN or ompC.
- Thiocyanate [extracellular] <-> Thiocyanate [periplasm]. Thiocyanate transport via diffusion (extracellular to periplasm), encoded by phoE or ompF or ompN or ompC.
- Thymidine [extracellular] <-> Thymidine [periplasm]. thymidine transport via diffusion (extracellular to periplasm), encoded by phoE or ompF or ompN or ompC.
- Thiamin [extracellular] <-> Thiamin [periplasm]. Thiamine transport via diffusion (extracellular to periplasm), encoded by phoE or ompF or ompN or ompC.
- L-Threonine O-3-phosphate [extracellular] <-> L-Threonine O-3-phosphate [periplasm]. phospho-L-threonine transport via diffusion (extracellular to periplasm), encoded by phoE or ompF or ompN or ompC.
- L-Threonine [extracellular] <-> L-Threonine [periplasm]. L-threonine transport via diffusion (extracellular to periplasm), encoded by phoE or ompF or ompN or ompC.
- Thymine [extracellular] <-> Thymine [periplasm]. thymine transport via diffusion (extracellular to periplasm), encoded by ompF or ompN or ompC or phoE.
- Trimethylamine N-oxide [extracellular] <-> Trimethylamine N-oxide [periplasm]. Trimethylamine N-oxide transport via diffusion (extracellular to periplasm), encoded by phoE or ompF or ompN or ompC.
- trimethylamine [extracellular] <-> trimethylamine [periplasm]. Trimethylamine transport via diffusion (extracellular to periplasm), encoded by phoE or ompF or ompN or ompC.
- Trehalose [extracellular] <-> Trehalose [periplasm]. trehalose transport via diffusion (extracellular to periplasm), encoded by phoE or ompF or ompN or ompC.
- L-Tryptophan [extracellular] <-> L-Tryptophan [periplasm]. L-tryptophan transport via diffusion (extracellular to periplasm), encoded by phoE or ompF or ompN or ompC.
- Thiosulfate [extracellular] <-> Thiosulfate [periplasm]. thiosulfate transport via diffusion (extracellular to periplasm), encoded by phoE or ompF or ompN or ompC.
- tetracycline [extracellular] <-> tetracycline [periplasm]. Tetracycline transport via diffusion (extracellular to periplasm), encoded by ompN or ompC or ompF or phoE.
- tungstate [extracellular] <-> tungstate [periplasm]. tungstate transport via diffusion (extracellular to periplasm), encoded by ompC or ompN or phoE or ompF.
- Tyramine [extracellular] <-> Tyramine [periplasm]. tyramine transport via diffusion (extracellular to periplasm), encoded by phoE or ompF or ompN or ompC.
- Phosphotyrosine [extracellular] <-> Phosphotyrosine [periplasm]. phopho-L-tyrosine transport via diffusion (extracellular to periplasm), encoded by ompC or phoE or ompF or ompN.
- L-Tyrosine [extracellular] <-> L-Tyrosine [periplasm]. L-tyrosine transport via diffusion (extracellular to periplasm), encoded by phoE or ompF or ompN or ompC.
- UDP-N-acetyl-D-glucosamine [extracellular] <-> UDP-N-acetyl-D-glucosamine [periplasm]. UDP-N-acetyl-D-glucosamine transport via diffusion (extracellular to periplasm), encoded by phoE or ompF or ompN or ompC.
- UDP-N-acetyl-D-galactosamine [extracellular] <-> UDP-N-acetyl-D-galactosamine [periplasm]. UDP-N-acetyl-D-galactosamine transport via diffusion (extracellular to periplasm), encoded by phoE or ompF or ompN or ompC.
- UDPgalactose [extracellular] <-> UDPgalactose [periplasm]. UDPgalactose transport via diffusion (extracellular to periplasm), encoded by phoE or ompF or ompN or ompC.
- UDP-D-glucuronate [extracellular] <-> UDP-D-glucuronate [periplasm]. UDP-D-glucuronate transport via diffusion (extracellular to periplasm), encoded by phoE or ompF or ompN or ompC.
- UDPglucose [extracellular] <-> UDPglucose [periplasm]. UDPglucose transport via diffusion (extracellular to periplasm), encoded by phoE or ompF or ompN or ompC.
- UMP [extracellular] <-> UMP [periplasm]. UMP transport via diffusion (extracellular to periplasm), encoded by ompF or ompN or ompC or phoE.
- Uracil [extracellular] <-> Uracil [periplasm]. uracil transport via diffusion (extracellular to periplasm), encoded by phoE or ompF or ompN or ompC.
- Urea [extracellular] <-> Urea [periplasm]. Urea transport via diffusion (extracellular to periplasm), encoded by phoE or ompF or ompN or ompC.
- L-Valine [extracellular] <-> L-Valine [periplasm]. L-valine transport via diffusion (extracellular to periplasm), encoded by phoE or ompF or ompN or ompC.
- Xanthine [extracellular] <-> Xanthine [periplasm]. xanthine transport via diffusion (extracellular to periplasm), encoded by phoE or ompF or ompN or ompC.
- Xanthosine 5'-phosphate [extracellular] <-> Xanthosine 5'-phosphate [periplasm]. XMP transport via diffusion (extracellular to periplasm), encoded by phoE or ompF or ompN or ompC.
- Xanthosine [extracellular] <-> Xanthosine [periplasm]. xanthosine transport via diffusion (extracellular to periplasm), encoded by phoE or ompF or ompN or ompC.
- L-Xylulose [extracellular] <-> L-Xylulose [periplasm]. L-xylulose transport via diffusion (extracellular to periplasm), encoded by phoE or ompF or ompN or ompC.
- D-Xylose [extracellular] <-> D-Xylose [periplasm]. D-xylose transport via diffusion (extracellular to periplasm), encoded by phoE or ompF or ompN or ompC.
- Zinc [extracellular] <-> Zinc [periplasm]. zinc (Zn+2) transport via diffusion (extracellular to periplasm), encoded by phoE or ompF or ompN or ompC.